One subsystem of ecModel_batch (SysBioChalmers/EnzymeConstrained_humanModels), a genome-scale metabolic model of Homo sapiens: 41 reactions and 14 genes.

1. (No1)
   linoleate [cytosol] + O2 [cytosol] + 2.1204e-05 prot_P16050 [extracellular] -> 13(S)-HPODE [cytosol]
   Genes: ALOX15

2. (arm)
   13(S)-HPODE + H+ + NADPH -> pmet_HMR_2441  (cytosol)
   Genes: GPX7 or PRDX6 or GPX8 or GPX4 or GPX2 or GPX3 or GPX1

3. (No1)
   4.1459e-07 prot_Q96SL4 [extracellular] + pmet_HMR_2441 [cytosol] -> 13(S)-HODE [cytosol] + H2O [cytosol] + NADP+ [cytosol]
   Genes: GPX7

4. (No2)
   1.3275e-08 prot_P30041 [extracellular] + pmet_HMR_2441 [cytosol] -> 13(S)-HODE [cytosol] + H2O [cytosol] + NADP+ [cytosol]
   Genes: PRDX6

5. (No3)
   4.1459e-07 prot_Q8TED1 [extracellular] + pmet_HMR_2441 [cytosol] -> 13(S)-HODE [cytosol] + H2O [cytosol] + NADP+ [cytosol]
   Genes: GPX8

6. (No4)
   3.0525e-06 prot_P36969 [extracellular] + pmet_HMR_2441 [cytosol] -> 13(S)-HODE [cytosol] + H2O [cytosol] + NADP+ [cytosol]
   Genes: GPX4

7. (No5)
   4.1459e-07 prot_P18283 [extracellular] + pmet_HMR_2441 [cytosol] -> 13(S)-HODE [cytosol] + H2O [cytosol] + NADP+ [cytosol]
   Genes: GPX2

8. (No6)
   4.1459e-07 prot_P22352 [extracellular] + pmet_HMR_2441 [cytosol] -> 13(S)-HODE [cytosol] + H2O [cytosol] + NADP+ [cytosol]
   Genes: GPX3

9. (No7)
   4.1459e-07 prot_P07203 [extracellular] + pmet_HMR_2441 [cytosol] -> 13(S)-HODE [cytosol] + H2O [cytosol] + NADP+ [cytosol]
   Genes: GPX1

10. (arm)
   H+ + linoleate + NADPH + O2 -> pmet_HMR_2455  (cytosol)
   Genes: CYP2E1 or CYP1B1 or CYP1A1 or CYP2U1 or CYP2S1

11. (No1)
   1.177e-05 prot_P05181 [extracellular] + pmet_HMR_2455 [cytosol] -> 9(10)-EpOME [cytosol] + H2O [cytosol] + NADP+ [cytosol]
   Genes: CYP2E1

12. (No1)
   9(10)-EpOME [cytosol] + H2O [cytosol] + 0.00020745 prot_P07099 [extracellular] -> 9,10-hydroxyoctadec-12(Z)-enoate [cytosol]
   Genes: EPHX1

13. (reversible) (No1)
   9,10-hydroxyoctadec-12(Z)-enoate [cytosol] + 0.00020745 prot_P07099 [extracellular] -> 9(10)-EpOME [cytosol] + H2O [cytosol]
   Genes: EPHX1

14. (No2)
   2.1786e-05 prot_Q16678 [extracellular] + pmet_HMR_2455 [cytosol] -> 9(10)-EpOME [cytosol] + H2O [cytosol] + NADP+ [cytosol]
   Genes: CYP1B1

15. (No3)
   2.1786e-05 prot_P04798 [extracellular] + pmet_HMR_2455 [cytosol] -> 9(10)-EpOME [cytosol] + H2O [cytosol] + NADP+ [cytosol]
   Genes: CYP1A1

16. (No4)
   pmet_HMR_2455 [cytosol] + 2.1786e-05 prot_Q7Z449 [extracellular] -> 9(10)-EpOME [cytosol] + H2O [cytosol] + NADP+ [cytosol]
   Genes: CYP2U1

17. (No5)
   pmet_HMR_2455 [cytosol] + 2.1786e-05 prot_Q96SQ9 [extracellular] -> 9(10)-EpOME [cytosol] + H2O [cytosol] + NADP+ [cytosol]
   Genes: CYP2S1

18. (arm)
   H+ + linoleate + NADPH + O2 -> pmet_HMR_2456  (endoplasmic reticulum)
   Genes: CYP2E1 or CYP1B1 or CYP1A1 or CYP2U1 or CYP2S1

19. (No1)
   1.177e-05 prot_P05181 [extracellular] + pmet_HMR_2456 [endoplasmic reticulum] -> 9(10)-EpOME [endoplasmic reticulum] + H2O [endoplasmic reticulum] + NADP+ [endoplasmic reticulum]
   Genes: CYP2E1

20. (No1)
   9(10)-EpOME [endoplasmic reticulum] + H2O [endoplasmic reticulum] + 0.00020745 prot_P07099 [extracellular] -> 9,10-hydroxyoctadec-12(Z)-enoate [endoplasmic reticulum]
   Genes: EPHX1

21. (reversible) (No1)
   9,10-hydroxyoctadec-12(Z)-enoate [endoplasmic reticulum] + 0.00020745 prot_P07099 [extracellular] -> 9(10)-EpOME [endoplasmic reticulum] + H2O [endoplasmic reticulum]
   Genes: EPHX1

22. (No2)
   2.1786e-05 prot_Q16678 [extracellular] + pmet_HMR_2456 [endoplasmic reticulum] -> 9(10)-EpOME [endoplasmic reticulum] + H2O [endoplasmic reticulum] + NADP+ [endoplasmic reticulum]
   Genes: CYP1B1

23. (No3)
   2.1786e-05 prot_P04798 [extracellular] + pmet_HMR_2456 [endoplasmic reticulum] -> 9(10)-EpOME [endoplasmic reticulum] + H2O [endoplasmic reticulum] + NADP+ [endoplasmic reticulum]
   Genes: CYP1A1

24. (No4)
   2.1786e-05 prot_Q7Z449 [extracellular] + pmet_HMR_2456 [endoplasmic reticulum] -> 9(10)-EpOME [endoplasmic reticulum] + H2O [endoplasmic reticulum] + NADP+ [endoplasmic reticulum]
   Genes: CYP2U1

25. (No5)
   2.1786e-05 prot_Q96SQ9 [extracellular] + pmet_HMR_2456 [endoplasmic reticulum] -> 9(10)-EpOME [endoplasmic reticulum] + H2O [endoplasmic reticulum] + NADP+ [endoplasmic reticulum]
   Genes: CYP2S1

26. (arm)
   H+ + linoleate + NADPH + O2 -> pmet_HMR_2457  (cytosol)
   Genes: CYP2E1 or CYP1B1 or CYP1A1 or CYP2U1 or CYP2S1

27. (No1)
   1.177e-05 prot_P05181 [extracellular] + pmet_HMR_2457 [cytosol] -> 12(13)-EpOME [cytosol] + H2O [cytosol] + NADP+ [cytosol]
   Genes: CYP2E1

28. (No1)
   12(13)-EpOME [cytosol] + H2O [cytosol] + 0.00020745 prot_P07099 [extracellular] -> 12,13-hydroxyoctadec-9(z)-enoate [cytosol]
   Genes: EPHX1

29. (reversible) (No1)
   12,13-hydroxyoctadec-9(z)-enoate [cytosol] + 0.00020745 prot_P07099 [extracellular] -> 12(13)-EpOME [cytosol] + H2O [cytosol]
   Genes: EPHX1

30. (No2)
   2.1786e-05 prot_Q16678 [extracellular] + pmet_HMR_2457 [cytosol] -> 12(13)-EpOME [cytosol] + H2O [cytosol] + NADP+ [cytosol]
   Genes: CYP1B1

31. (No3)
   2.1786e-05 prot_P04798 [extracellular] + pmet_HMR_2457 [cytosol] -> 12(13)-EpOME [cytosol] + H2O [cytosol] + NADP+ [cytosol]
   Genes: CYP1A1

32. (No4)
   2.1786e-05 prot_Q7Z449 [extracellular] + pmet_HMR_2457 [cytosol] -> 12(13)-EpOME [cytosol] + H2O [cytosol] + NADP+ [cytosol]
   Genes: CYP2U1

33. (No5)
   2.1786e-05 prot_Q96SQ9 [extracellular] + pmet_HMR_2457 [cytosol] -> 12(13)-EpOME [cytosol] + H2O [cytosol] + NADP+ [cytosol]
   Genes: CYP2S1

34. (arm)
   H+ + linoleate + NADPH + O2 -> pmet_HMR_2458  (endoplasmic reticulum)
   Genes: CYP2E1 or CYP1B1 or CYP1A1 or CYP2U1 or CYP2S1

35. (No1)
   1.177e-05 prot_P05181 [extracellular] + pmet_HMR_2458 [endoplasmic reticulum] -> 12(13)-EpOME [endoplasmic reticulum] + H2O [endoplasmic reticulum] + NADP+ [endoplasmic reticulum]
   Genes: CYP2E1

36. (No1)
   12(13)-EpOME [endoplasmic reticulum] + H2O [endoplasmic reticulum] + 0.00020745 prot_P07099 [extracellular] -> 12,13-hydroxyoctadec-9(z)-enoate [endoplasmic reticulum]
   Genes: EPHX1

37. (reversible) (No1)
   12,13-hydroxyoctadec-9(z)-enoate [endoplasmic reticulum] + 0.00020745 prot_P07099 [extracellular] -> 12(13)-EpOME [endoplasmic reticulum] + H2O [endoplasmic reticulum]
   Genes: EPHX1

38. (No2)
   2.1786e-05 prot_Q16678 [extracellular] + pmet_HMR_2458 [endoplasmic reticulum] -> 12(13)-EpOME [endoplasmic reticulum] + H2O [endoplasmic reticulum] + NADP+ [endoplasmic reticulum]
   Genes: CYP1B1

39. (No3)
   2.1786e-05 prot_P04798 [extracellular] + pmet_HMR_2458 [endoplasmic reticulum] -> 12(13)-EpOME [endoplasmic reticulum] + H2O [endoplasmic reticulum] + NADP+ [endoplasmic reticulum]
   Genes: CYP1A1

40. (No4)
   2.1786e-05 prot_Q7Z449 [extracellular] + pmet_HMR_2458 [endoplasmic reticulum] -> 12(13)-EpOME [endoplasmic reticulum] + H2O [endoplasmic reticulum] + NADP+ [endoplasmic reticulum]
   Genes: CYP2U1

41. (No5)
   2.1786e-05 prot_Q96SQ9 [extracellular] + pmet_HMR_2458 [endoplasmic reticulum] -> 12(13)-EpOME [endoplasmic reticulum] + H2O [endoplasmic reticulum] + NADP+ [endoplasmic reticulum]
   Genes: CYP2S1

Genes: ALOX15, GPX7, PRDX6, GPX8, GPX4, GPX2, GPX3, GPX1, CYP2E1, CYP1B1, CYP1A1, CYP2U1, CYP2S1, EPHX1

Subsystem: Linoleate metabolism